Path2Models BMID000000141988: Toluene degradation
Organism: Variovorax paradoxus (strain EPS)
8 reactions and 32 genes.
The model assigns no subsystems; reactions are grouped by the KEGG pathway of their KEGG reaction, so a group may be only a fragment of its pathway. Arrows are two-way because the pipeline did not curate directions.

- H2O + 3-Chloro-2-methyldienelactone <-> H(+) + 3-chloro-2-methyl-maleylacetate in the intracellular. dienelactone hydrolase (EC 3.1.1.45), encoded by Varpa_1695 or Varpa_2588 or Varpa_4901 or Varpa_5610. KEGG R09220.
- H2O + 2-chloro-5-methyl-dienelactone <-> H(+) + 2-chloro-5-methyl-maleylacetate in the intracellular. dienelactone hydrolase (EC 3.1.1.-, 3.1.1.45), encoded by Varpa_1695 or Varpa_2588 or Varpa_4901 or Varpa_5610. KEGG R09222.
- 4-carboxylatomethyl-3-methylbut-2-en-1,4-olide(1-) <-> 4-methyl-3-oxoadipate-enol-lactone in the intracellular. 3-methyl-5-oxo-2,5-dihydrofuran-2-acetate delta3-delat2-isomerase (EC 5.3.3.-, 5.3.3.4, 5.5.1.-), encoded by MetaCyc_GHGJ_942_MONOMER. KEGG R09225.
- H2O + (E)-2-benzylidenesuccinyl-CoA(5-) <-> 2-carboxymethyl-3-hydroxyphenylpropionyl-CoA in the intracellular. R05599 (EC 4.2.1.-), encoded by MetaCyc_GHGJ_46_MONOMER or MetaCyc_GHGJ_85_MONOMER or MetaCyc_GHGJ_469_MONOMER or MetaCyc_GHGJ_855_MONOMER or MetaCyc_GHGJ_887_MONOMER or MetaCyc_GHGJ_1344_MONOMER or MetaCyc_GHGJ_1385_MONOMER or MetaCyc_GHGJ_2140_MONOMER or MetaCyc_GHGJ_2141_MONOMER or MetaCyc_GHGJ_2234_MONOMER or MetaCyc_GHGJ_2277_MONOMER or MetaCyc_GHGJ_2410_MONOMER or MetaCyc_GHGJ_2686_MONOMER or MetaCyc_GHGJ_3323_MONOMER or MetaCyc_GHGJ_3423_MONOMER or MetaCyc_GHGJ_3689_MONOMER or MetaCyc_GHGJ_3940_MONOMER or MetaCyc_GHGJ_4242_MONOMER or MetaCyc_GHGJ_5122_MONOMER or MetaCyc_GHGJ_5309_MONOMER or MetaCyc_GHGJ_5415_MONOMER or MetaCyc_GHGJ_5689_MONOMER or MetaCyc_GHGJ_5814_MONOMER. KEGG R05599.
- H2O + 3-hydroxybenzyl alcohol + NAD(+) <-> H(+) + NADH(2-) + 3-phenylphenol + dioxygen in the intracellular. R07665 (EC 1.14.13.-), encoded by Varpa_4372. KEGG R07665.
- H2O + 3-phenylphenol + NADP(+) <-> H(+) + dioxygen + NADPH + toluene in the intracellular. Toluene,NADPH:oxogen oxidoreductase (3-hydroxylating) (EC 1.14.13.-), encoded by Varpa_3529. KEGG R03562.
- H(+) + NADH(2-) + dioxygen + toluene <-> toluene-cis-1,2-dihydrodiol + NAD(+) in the intracellular. toluene,NADH:oxygen oxidoreductase (1,2-hydroxylating) (EC 1.14.12.11), encoded by Varpa_2937 or Varpa_4697. KEGG R03559.
- dioxygen + toluene-4-sulfonate <-> sulfate + 4-methylphenol in the intracellular. R07663 (EC 1.14.13.-), encoded by Varpa_4372. KEGG R07663.

Genes: Varpa_4372, Varpa_2937, Varpa_4697, Varpa_1695, Varpa_2588, Varpa_4901, Varpa_5610, Varpa_3529, MetaCyc_GHGJ_942_MONOMER, MetaCyc_GHGJ_46_MONOMER, MetaCyc_GHGJ_85_MONOMER, MetaCyc_GHGJ_469_MONOMER, MetaCyc_GHGJ_855_MONOMER, MetaCyc_GHGJ_887_MONOMER, MetaCyc_GHGJ_1344_MONOMER, MetaCyc_GHGJ_1385_MONOMER, MetaCyc_GHGJ_2140_MONOMER, MetaCyc_GHGJ_2141_MONOMER, MetaCyc_GHGJ_2234_MONOMER, MetaCyc_GHGJ_2277_MONOMER, MetaCyc_GHGJ_2410_MONOMER, MetaCyc_GHGJ_2686_MONOMER, MetaCyc_GHGJ_3323_MONOMER, MetaCyc_GHGJ_3423_MONOMER, MetaCyc_GHGJ_3689_MONOMER, MetaCyc_GHGJ_3940_MONOMER, MetaCyc_GHGJ_4242_MONOMER, MetaCyc_GHGJ_5122_MONOMER, MetaCyc_GHGJ_5309_MONOMER, MetaCyc_GHGJ_5415_MONOMER, MetaCyc_GHGJ_5689_MONOMER, MetaCyc_GHGJ_5814_MONOMER